One subsystem of KEGG-1 (Salb-GEM), a genome-scale metabolic model of Streptomyces albus J1074: 21 reactions and 44 genes.

1. Acetyl-CoA:acetyl-CoA C-acetyltransferase, EC 2.3.1.9
   2 Acetyl-CoA ⇌ CoA + Acetoacetyl-CoA  (system)
   Genes: WP_003950907.1 or WP_003950198.1 or WP_003952132.1 or WP_003950367.1 or WP_008404371.1 or WP_003948782.1
   Note: Included by getKEGGModelFromOrganism (using HMMs)

2. (S)-3-Hydroxybutanoyl-CoA:NAD+ oxidoreductase, EC 1.1.1.35
   NAD+ + (S)-3-Hydroxybutanoyl-CoA ⇌ NADH + H+ + Acetoacetyl-CoA  (system)
   Genes: WP_003950892.1 or WP_003950196.1 or WP_003952055.1 or WP_003951578.1 or WP_003950965.1 or WP_003948346.1 or WP_003950197.1
   Note: Included by getKEGGModelFromOrganism (using HMMs)

3. L-tryptophan:oxygen 2,3-oxidoreductase (decyclizing), EC 1.13.11.11, 1.13.11.52
   Oxygen + L-Tryptophan ⇌ L-Formylkynurenine  (system)
   Genes: WP_003949172.1
   Note: Included by getKEGGModelFromOrganism (using HMMs)

4. Formylkynurenine hydrolase, EC 3.7.1.3
   H2O + L-Formylkynurenine → L-Alanine + Formylanthranilate  (system)
   Genes: WP_015507600.1
   Note: Included by getKEGGModelFromOrganism (using HMMs)

5. L-Kynurenine hydrolase, EC 3.7.1.3
   H2O + L-Kynurenine ⇌ L-Alanine + Anthranilate  (system)
   Genes: WP_015507600.1
   Note: Included by getKEGGModelFromOrganism (using HMMs)

6. 3-Hydroxy-L-kynurenine hydrolase, EC 3.7.1.3
   H2O + 3-Hydroxy-L-kynurenine ⇌ L-Alanine + 3-Hydroxyanthranilate  (system)
   Genes: WP_015507600.1
   Note: Included by getKEGGModelFromOrganism (using HMMs)

7. Hydorogen-peroxide:hydrogen-peroxide oxidoreductase, EC 1.11.1.6, 1.11.1.21
   4 Oxygen + 2 3-Hydroxyanthranilate → 2 Hydrogen peroxide + 2 H+ + 2 O2.- + Cinnavalininate  (system)
   Genes: WP_003947889.1 or WP_003950749.1 or WP_003951706.1 or WP_003948248.1 or WP_003950408.1
   Note: Included by getKEGGModelFromOrganism (using HMMs)

8. L-tryptophan:oxygen 2-oxidoreductase (decarboxylating), EC 1.13.12.3
   Oxygen + L-Tryptophan → H2O + CO2 + (Indol-3-yl)acetamide  (system)
   Genes: WP_003946997.1
   Note: Included by getKEGGModelFromOrganism (using HMMs)

9. Indole-3-acetamide amidohydrolase, EC 3.5.1.4, 3.5.1.-
   H2O + (Indol-3-yl)acetamide → Ammonia + Indole-3-acetate  (system)
   Genes: WP_015507248.1 or WP_003946899.1 or WP_003951485.1
   Note: Included by getKEGGModelFromOrganism (using HMMs)

10. Indole-3-acetaldehyde:NAD+ oxidoreductase, EC 1.2.1.3
   H2O + NAD+ + Indole-3-acetaldehyde ⇌ NADH + H+ + Indole-3-acetate  (system)
   Genes: WP_003948365.1 or WP_003951158.1 or WP_008410488.1 or WP_003951987.1 or WP_003948551.1 or WP_003951171.1
   Note: Included by getKEGGModelFromOrganism (using HMMs)

11. indole-3-pyruvate,NADPH:oxygen oxidoreductase (1-hydroxylating, decarboxylating), EC 1.14.13.168
   NADPH + Oxygen + H+ + Indolepyruvate ⇌ H2O + NADP+ + CO2 + Indole-3-acetate  (system)
   Genes: WP_003950105.1
   Note: Included by getKEGGModelFromOrganism (using HMMs)

12. 2-oxoadipate dehydrogenase complex, EC 1.2.4.2, 1.8.1.4, 2.3.1.61
   NAD+ + CoA + 2-Oxoadipate → NADH + CO2 + H+ + Glutaryl-CoA  (system)
   Genes: WP_003950819.1
   Note: Included by getKEGGModelFromOrganism (using HMMs)

13. glutaryl-CoA:electron-transfer flavoprotein 2,3-oxidoreductase (decarboxylating), EC 1.3.8.6
   Glutaryl-CoA + Electron-transferring flavoprotein ⇌ CO2 + Crotonoyl-CoA + Reduced electron-transferring flavoprotein  (system)
   Genes: WP_010640555.1 or WP_003947805.1
   Note: Included by getKEGGModelFromOrganism (using HMMs)

14. (S)-3-hydroxybutanoyl-CoA hydro-lyase, EC 4.2.1.17
   (S)-3-Hydroxybutanoyl-CoA ⇌ H2O + Crotonoyl-CoA  (system)
   Genes: WP_003950892.1 or WP_003950196.1 or WP_003952055.1 or WP_003951578.1 or WP_003952017.1 or WP_015506712.1 or WP_003952196.1 or WP_003950965.1 or WP_003948346.1 or WP_003950078.1 or WP_003950197.1 or WP_003952073.1 or WP_003947401.1
   Note: Included by getKEGGModelFromOrganism (using HMMs)

15. Tryptamine:oxygen oxidoreductase(deaminating), EC 1.4.3.4, 1.4.3.22
   H2O + Oxygen + Tryptamine → Ammonia + Hydrogen peroxide + Indole-3-acetaldehyde  (system)
   Genes: WP_003946898.1
   Note: Included by getKEGGModelFromOrganism (using HMMs)

16. 5-Hydroxytryptamine:oxygen oxidoreductase(deaminating)(flavin-containing), EC 1.4.3.4
   H2O + Oxygen + Serotonin ⇌ Ammonia + Hydrogen peroxide + 5-Hydroxyindoleacetaldehyde  (system)
   Genes: WP_003946898.1
   Note: Included by getKEGGModelFromOrganism (using HMMs)

17. 5-Hydroxyindoleacetaldehyde:NAD+ oxidoreductase, EC 1.2.1.3
   H2O + NAD+ + 5-Hydroxyindoleacetaldehyde ⇌ NADH + H+ + 5-Hydroxyindoleacetate  (system)
   Genes: WP_003948365.1 or WP_003951158.1 or WP_008410488.1 or WP_003951987.1 or WP_003948551.1 or WP_003951171.1
   Note: Included by getKEGGModelFromOrganism (using HMMs)

18. 3-Indoleacetonitrile aminohydrolase, EC 3.5.5.1
   2 H2O + 3-Indoleacetonitrile → Ammonia + Indole-3-acetate  (system)
   Genes: WP_003950974.1
   Note: Included by getKEGGModelFromOrganism (using HMMs)

19. substrate,reduced-flaboprotein:oxygen oxidoreductase (RH-hydroxylating or -epoxidizing), EC 1.14.14.1
   Oxygen + Melatonin + [Reduced NADPH---hemoprotein reductase] → H2O + [Oxidized NADPH---hemoprotein reductase] + 6-Hydroxymelatonin  (system)
   Genes: WP_003947188.1
   Note: Included by getKEGGModelFromOrganism (using HMMs)

20. 2-Aminomuconate semialdehyde:NAD+ 6-oxidoreductase, EC 1.2.1.32
   H2O + NAD+ + 2-Aminomuconate semialdehyde ⇌ NADH + H+ + 2-Aminomuconate  (system)
   Genes: WP_003948365.1 or WP_003951158.1 or WP_008410350.1 or WP_003951987.1
   Note: Included by getKEGGModelFromOrganism (using HMMs)

21. 3-Hydroxykynurenamine:oxygen oxidoreductase(deaminating)(flavin-containing), EC 1.4.3.4
   Oxygen + 3-Hydroxykynurenamine → Ammonia + Hydrogen peroxide + 4,8-Dihydroxyquinoline  (system)
   Genes: WP_003946898.1
   Note: Included by getKEGGModelFromOrganism (using HMMs)

Genes: WP_003950907.1, WP_003950198.1, WP_003952132.1, WP_003950367.1, WP_008404371.1, WP_003948782.1, WP_003949172.1, WP_003946997.1, WP_015507600.1, WP_003950819.1, WP_003950892.1, WP_003950196.1, WP_003952055.1, WP_003951578.1, WP_003950965.1, WP_003948346.1, WP_003950197.1, WP_003946898.1, WP_010640555.1, WP_003947805.1, WP_003947889.1, WP_003950749.1, WP_003951706.1, WP_003948248.1, WP_003950408.1, WP_003948365.1, WP_003951158.1, WP_008410488.1, WP_003951987.1, WP_003948551.1, WP_003951171.1, WP_003952017.1, WP_015506712.1, WP_003952196.1, WP_003950078.1, WP_003952073.1, WP_003947401.1, WP_003950974.1, WP_015507248.1, WP_003946899.1, WP_003951485.1, WP_003947188.1, WP_008410350.1, WP_003950105.1

Subsystem: Tryptophan metabolism